One subsystem of SRR9275321.asm1 (Gibbons-Lab/2021_microbiome_course_data), a genome-scale metabolic model of an organism or community that the file does not name: 4 reactions and 2 genes.
The model file names no subsystems; reactions are grouped by the subsystem or pathway that their identifiers have in BiGG, VMH, KEGG or MetaCyc, so a group may be only a fragment of its pathway.

- H2O + Xylan (4 backbone units, 1 glcur side chain) <-> D-Glucuronate + Xylotetraose in the cytosol. Alpha-glucuronidase, de-branching xylan, no gene assigned. MetaNetX MNXR100232.
- 3 H2O + Xylotetraose <-> 4 D-Xylose in the cytosol. Exo-xylosidase, encoded by k141_30_37 or k141_30_43. MetaNetX MNXR105258.
- 2 H2O + Xylotriose <-> 3 D-Xylose in the cytosol. Exo-xylosidase, encoded by k141_30_37 or k141_30_43. MetaNetX MNXR105259.
- H2O + Xylobiose <-> 2 D-Xylose in the cytosol. Exo-xylosidase, encoded by k141_30_37 or k141_30_43. MetaNetX MNXR105260.

Subsystem: Xylan Metabolism